Pentose and glucuronate interconversions in Enterococcus faecalis T13
Subsystem of AGORA2 Enterococcus faecalis T13, a genome-scale metabolic model of Enterococcus faecalis T13, version 2.01. It holds 6 reactions and 7 genes.

reaction | equation | compartment | EC | gene rule | PMID
ABTOXy: L-arabinitol:NADP oxidoreductase | L-arabinitol + NADP+ ⇌ L-arabinose + H+ + NADPH | cytosol | 1.1.1.21 | UMI_RS05290 or UMI_RS08135 | -
MNNH: D-mannonate hydrolyase | D-Mannonate → 2-Dehydro-3-deoxy-D-gluconate + H2O | cytosol | 4.2.1.8 | UMI_RS15770 | -
DDGLK: 2-dehydro-3-deoxygluconokinase | 2-Dehydro-3-deoxy-D-gluconate + ATP → 2-Dehydro-3-deoxy-D-gluconate 6-phosphate + ADP + H+ | cytosol | 2.7.1.178, 2.7.1.45 | UMI_RS05005 | -
RB5PE: L-ribulose-5-phosphate 3-epimerase | L-Ribulose 5-phosphate ⇌ L-Xylulose 5-phosphate | cytosol | 5.1.3.22, 5.-.-.- | 1158663.3.2473_38.peg | -
RBP4E: L-ribulose-phosphate 4-epimerase | L-Ribulose 5-phosphate ⇌ D-xylulose 5-phosphate(2-) | cytosol | 5.1.3.4 | UMI_RS08105 | -
RMK2: Rhamnulokinase | ATP + L-xylulose ⇌ ADP + H+ + L-Xylulose 1-phosphate | cytosol | 2.7.1.5 | UMI_RS05045 | -

Genes: UMI_RS05290, UMI_RS08135, UMI_RS05005, UMI_RS15770, 1158663.3.2473_38.peg, UMI_RS08105, UMI_RS05045